methylaspartate cycle in an organism or community that the file does not name
Subsystem of AOryzifermentans (Anna-cell/mimeco), a genome-scale metabolic model of an organism or community that the file does not name. It holds 25 reactions and 6 genes.

- NAD + L-Malate ⇌ H+ + NADH + Oxaloacetate in the cytosol. (S)-malate:NAD+ oxidoreductase (EC 1.1.1.37), no gene assigned. KEGG R00342; MetaNetX MNXR101439.
- H2O + Acetyl-CoA + Oxaloacetate → H+ + CoA + Citrate in the cytosol. acetyl-CoA:oxaloacetate C-acetyltransferase (thioester-hydrolysing) (EC 2.3.3.3, 2.3.3.16, 2.3.3.1, 4.1.3.7), encoded by WP_035351757.1 or WP_089178555.1. KEGG R00351; MetaNetX MNXR96920.
- Citrate ⇌ Isocitrate in the cytosol. citrate hydroxymutase (EC 4.2.1.3, 4.2.1.4), no gene assigned. KEGG R01324; MetaNetX MNXR95384.
- NADP + Isocitrate → CO2 + 2-Oxoglutarate + NADPH in the cytosol. Isocitrate:NADP+ oxidoreductase (decarboxylating) (EC 1.1.1.42), encoded by WP_063353682.1. KEGG R00267; MetaNetX MNXR100781.
- NADP + Isocitrate ⇌ H+ + NADPH + Oxalosuccinate in the cytosol. Isocitrate:NADP+ oxidoreductase (decarboxylating) (EC 1.1.1.42), encoded by WP_063353682.1. KEGG R01899; MetaNetX MNXR105340.
- H+ + Oxalosuccinate → CO2 + 2-Oxoglutarate in the cytosol. oxalosuccinate carboxy-lyase (2-oxoglutarate-forming) (EC 1.1.1.42), encoded by WP_063353682.1. KEGG R00268; MetaNetX MNXR105305.
- NADP + D-threo-Isocitric acid ⇌ H+ + NADPH + Oxalosuccinate in the cytosol. Isocitrate:NADP+ oxidoreductase (EC 1.1.1.42), encoded by WP_063353682.1.
- NADP + D-erythro-Isocitric acid ⇌ H+ + NADPH + Oxalosuccinate in the cytosol. Isocitrate:NADP+ oxidoreductase (EC 1.1.1.42), encoded by WP_063353682.1.
- Isocitrate ⇌ H2O + cis-Aconitate in the cytosol. isocitrate hydro-lyase (cis-aconitate-forming) (EC 4.2.1.3, 4.2.1.4), no gene assigned. KEGG R01900; MetaNetX MNXR95387.
- Citrate ⇌ H2O + cis-Aconitate in the cytosol. citrate hydro-lyase (cis-aconitate-forming) (EC 4.2.1.3, 4.2.1.4), no gene assigned. KEGG R01325; MetaNetX MNXR95386.
- D-threo-Isocitric acid ⇌ H2O + cis-Aconitate in the cytosol. isocitrate hydro-lyase (cis-aconitate-forming) (EC 4.2.1.3, 4.2.1.4), no gene assigned.
- D-erythro-Isocitric acid ⇌ H2O + cis-Aconitate in the cytosol. isocitrate hydro-lyase (cis-aconitate-forming) (EC 4.2.1.3, 4.2.1.4), no gene assigned.
- Citrate ⇌ D-threo-Isocitric acid in the cytosol. citrate hydroxymutase (EC 4.2.1.3, 4.2.1.4), no gene assigned.
- NADP + D-threo-Isocitric acid → CO2 + 2-Oxoglutarate + NADPH in the cytosol. Isocitrate:NADP+ oxidoreductase (decarboxylating) (EC 1.1.1.42), encoded by WP_063353682.1.
- Citrate ⇌ D-erythro-Isocitric acid in the cytosol. citrate hydroxymutase (EC 4.2.1.3, 4.2.1.4), no gene assigned.
- NADP + D-erythro-Isocitric acid → CO2 + 2-Oxoglutarate + NADPH in the cytosol. Isocitrate:NADP+ oxidoreductase (decarboxylating) (EC 1.1.1.42), encoded by WP_063353682.1.
- L-Malate ⇌ H2O + Fumarate in the cytosol. (S)-malate hydro-lyase (fumarate-forming) (EC 4.2.1.2), encoded by WP_035350750.1. KEGG R01082; MetaNetX MNXR99705.
- Fumarate + Menaquinol 8 → Succinate + Menaquinone 8 in the cytosol. fumarate reductase (EC 1.3.5.1), encoded by WP_063353254.1.
- ATP + CoA + Succinate ⇌ Phosphate + ADP + Succinyl-CoA in the cytosol. Succinate:CoA ligase (ADP-forming) (EC 6.2.1.5), no gene assigned. KEGG R00405; MetaNetX MNXR104635.
- Succinate + Ubiquinone-8 → Fumarate + Ubiquinol-8 in the cytosol. fumarate reductase complex (i.e. FRD, involved in anaerobic respiration, repressed in aerobic respiration) (EC 1.3.5.1), encoded by WP_006116624.1 or WP_063353254.1.
- Fumarate + 2-Demethylmenaquinol 8 → Succinate + 2-Demethylmenaquinone 8 in the cytosol. fumarate reductase (EC 1.3.5.1), encoded by WP_063353254.1.
- Succinate + Ubiquinone-6 → Fumarate + Ubiquinol-6 in the cytosol. Succinic dehydrogenase (EC 1.3.5.1), encoded by WP_006116624.1 or WP_063353254.1.
- Fumarate [cytosol] + mql7 [extracellular space] ⇌ Succinate [cytosol] + Menaquinone 7 [extracellular space]. succinate dehydrogenase (menaquinol 7:0 proton) (EC 1.3.5.1), encoded by WP_063353254.1.
- Fumarate [cytosol] + methymenaquinol 7 [extracellular space] → Succinate [cytosol] + methylmenaquinone 7 [extracellular space]. succinate dehydrogenase (methylmenaquinol 7: 0proton) (EC 1.3.5.1), encoded by WP_063353254.1.
- H+ + ATP + CoA + Itaconate ⇌ Phosphate + ADP + Itaconyl-CoA in the cytosol. Itaconate:CoA ligase (ADP-forming) (EC 6.2.1.5), no gene assigned. KEGG R02404; MetaNetX MNXR100884.

Genes: WP_063353682.1, WP_035351757.1, WP_089178555.1, WP_035350750.1, WP_063353254.1, WP_006116624.1